ROS detoxification in Enterococcus faecalis B2202
Subsystem of AGORA2 Enterococcus faecalis B2202, a genome-scale metabolic model of Enterococcus faecalis B2202, version 2.01. It holds 3 reactions and 3 genes.

1. Superoxide Dismutase, EC 1.15.1.1
   2 H+ + 2 superoxide => Hydrogen peroxide + O2  (cytosol)
   Genes: SOA_RS07015

2. hydrogen peroxide reductase (thioredoxin), EC 1.11.1.7
   Hydrogen peroxide + Reduced thioredoxin => 2 H2O + Oxidized thioredoxin  (cytosol)
   Genes: SOA_RS11685

3. Hydrogen-Peroxide:Hydrogen-Peroxide Oxidoreductase Ec:1.11.1.6
   2 Hydrogen peroxide => 2 H2O + O2  (cytosol)
   Genes: SOA_RS12600